One subsystem of EC_HMR_wBiomass (SysBioChalmers/EnzymeConstrained_humanModels), a genome-scale metabolic model of Homo sapiens: 4 reactions.
The model file names no subsystems; reactions are grouped by the subsystem or pathway that their identifiers have in BiGG, VMH, KEGG or MetaCyc, so a group may be only a fragment of its pathway.

1. HMR_7236
   H2O + heparan sulfate, degradation product 10 → heparan sulfate, degradation product 11 + sulfate  (lysosome)

2. HMR_7243
   H2O + heparan sulfate, degradation product 17 → heparan sulfate, degradation product 18 + sulfate  (lysosome)

3. HMR_7249
   H2O + heparan sulfate, degradation product 23 → heparan sulfate, degradation product 24 + sulfate  (lysosome)

4. HMR_7251
   3 H2O + heparan sulfate, degradation product 25 → D-xylose + 2 galactose + glucuronate  (lysosome)

Subsystem: Heparan sulfate degradation